A KEGG organism pathway
Organism: Pseudomonas brassicacearum DF41 (Prokaryotes > Bacteria > other Gammaproteobacteria > Pseudomonas) (part 1 of 2)
The steps and any description are KEGG's general ones. This genome's genes are matched to them by orthology.

## Reaction sequence 1
Step 1: beta-D-Glucose 6-phosphate <=> D-Glucono-1,5-lactone 6-phosphate. beta-D-Glucose 6-phosphate + NADP+ <=> D-Glucono-1,5-lactone 6-phosphate + NADPH + H+ (R02736, EC 1.1.1.363, 1.1.1.49). Catalysed by glucose-6-phosphate 1-dehydrogenase: CD58_06855, CD58_13520. Alternatively: beta-D-Glucose 6-phosphate + NAD+ <=> D-Glucono-1,5-lactone 6-phosphate + NADH + H+ (R10907, EC 1.1.1.363). Catalysed by glucose-6-phosphate 1-dehydrogenase: CD58_06855, CD58_13520.
Step 2: D-Glucono-1,5-lactone 6-phosphate <=> 6-Phospho-D-gluconate. D-Glucono-1,5-lactone 6-phosphate + H2O <=> 6-Phospho-D-gluconate (R02035, EC 3.1.1.31). Catalysed by 6-phosphogluconolactonase: CD58_06860; 6-phosphogluconolactonase: CD58_12860.
Step 3: 6-Phospho-D-gluconate <=> D-Ribulose 5-phosphate. 6-Phospho-D-gluconate + NADP+ <=> D-Ribulose 5-phosphate + CO2 + NADPH + H+ (R01528, EC 1.1.1.44). Catalysed by 6-phosphogluconate dehydrogenase: CD58_13515. Alternatively: 6-Phospho-D-gluconate + NAD+ <=> D-Ribulose 5-phosphate + CO2 + NADH + H+ (R10221, EC 1.1.1.343). Catalysed by 6-phosphogluconate dehydrogenase: CD58_13515.
Step 4: D-Ribulose 5-phosphate <=> D-Xylulose 5-phosphate (R01529, EC 5.1.3.1). Catalysed by ribulose-phosphate 3-epimerase: CD58_26905.
Step 5: From the product of step 3: D-Ribulose 5-phosphate <=> D-Ribose 5-phosphate. D-Ribose 5-phosphate <=> D-Ribulose 5-phosphate (R01056, EC 5.3.1.6). Catalysed by ribose 5-phosphate isomerase A: CD58_01150.
Step 6: D-Ribose 5-phosphate + D-Xylulose 5-phosphate <=> Sedoheptulose 7-phosphate + D-Glyceraldehyde 3-phosphate. Sedoheptulose 7-phosphate + D-Glyceraldehyde 3-phosphate <=> D-Ribose 5-phosphate + D-Xylulose 5-phosphate (R01641, EC 2.2.1.1). Catalysed by transketolase: CD58_27665.
Step 7: Sedoheptulose 7-phosphate + D-Glyceraldehyde 3-phosphate <=> D-Erythrose 4-phosphate + D-Fructose 6-phosphate (R08575, EC 2.2.1.2). Catalysed by transaldolase: CD58_09860.
Step 8: D-Erythrose 4-phosphate + D-Xylulose 5-phosphate <=> D-Fructose 6-phosphate + D-Glyceraldehyde 3-phosphate. D-Fructose 6-phosphate + D-Glyceraldehyde 3-phosphate <=> D-Erythrose 4-phosphate + D-Xylulose 5-phosphate (R01067, EC 2.2.1.1). Catalysed by transketolase: CD58_27665.
Step 9: D-Fructose 6-phosphate <=> alpha-D-Glucose 6-phosphate. alpha-D-Glucose 6-phosphate <=> D-Fructose 6-phosphate (R13199, EC 5.3.1.9). Catalysed by glucose-6-phosphate isomerase: CD58_25230.
Step 10: alpha-D-Glucose 6-phosphate <=> beta-D-Glucose 6-phosphate (R02739, EC 5.1.3.15, 5.3.1.9). Catalysed by glucose-6-phosphate 1-epimerase: CD58_29370; glucose-6-phosphate isomerase: CD58_25230.

## Reaction sequence 2
Step 1: Oxaloacetate + Propanoyl-CoA <=> 2-Methylcitrate. 2-Methylcitrate + CoA <=> Propanoyl-CoA + Oxaloacetate + H2O (R00931, EC 2.3.3.5). Catalysed by 2-methylcitrate synthase: CD58_20895.
Step 2: 2-Methylcitrate <=> 2-Methyl-trans-aconitate. 2-Methylcitrate <=> 2-Methyl-trans-aconitate + H2O (R11263, EC 4.2.1.117). Catalysed by 2-methylcitrate dehydratase (2-methyl-trans-aconitate forming): CD58_20890.
Step 3: 2-Methyl-trans-aconitate <=> (Z)-But-2-ene-1,2,3-tricarboxylate (R11264, EC 5.3.3.-). Catalysed by 2-methylaconitate isomerase: CD58_20885.
Step 4: (Z)-But-2-ene-1,2,3-tricarboxylate <=> (2S,3R)-3-Hydroxybutane-1,2,3-tricarboxylate. (2S,3R)-3-Hydroxybutane-1,2,3-tricarboxylate <=> (Z)-But-2-ene-1,2,3-tricarboxylate + H2O (R04425, EC 4.2.1.99). Catalysed by aconitate hydratase 2 / 2-methylisocitrate dehydratase: CD58_12600; aconitate hydratase A / 2-methylisocitrate dehydratase: CD58_09630.
Step 5: (2S,3R)-3-Hydroxybutane-1,2,3-tricarboxylate <=> Succinate. (2S,3R)-3-Hydroxybutane-1,2,3-tricarboxylate <=> Pyruvate + Succinate (R00409, EC 4.1.3.30). Catalysed by isocitrate/methylisocitrate lyase: CD58_11115; methylisocitrate lyase: prpB (CD58_20900).
Step 6: Succinate <=> Fumarate. Quinone + Succinate <=> Hydroquinone + Fumarate (R02164, EC 1.3.5.1). Catalysed by succinate dehydrogenase flavoprotein subunit: sdhA (CD58_21855); succinate dehydrogenase iron-sulfur subunit: sdhB (CD58_21850); succinate dehydrogenase cytochrome b subunit: CD58_21865; succinate dehydrogenase membrane anchor subunit: CD58_21860.
Step 7: Fumarate <=> (S)-Malate. (S)-Malate <=> Fumarate + H2O (R01082, EC 4.2.1.2). Catalysed by fumarate hydratase, class I: CD58_23755; fumarate hydratase, class II: aspA (CD58_04565), CD58_08570.
Step 8: (S)-Malate <=> Oxaloacetate. (S)-Malate + Quinone <=> Oxaloacetate + Hydroquinone (R00361, EC 1.1.5.4). Catalysed by malate dehydrogenase (quinone): CD58_14240, CD58_24725.

## Reaction sequence 3
Step 1: Nitrate <=> Nitrite. Nitrite + Acceptor + H2O <=> Nitrate + Reduced acceptor (R00798, EC 1.7.99.-). Catalysed by nitrate reductase / nitrite oxidoreductase, alpha subunit: narZ (CD58_13170); nitrate reductase / nitrite oxidoreductase, beta subunit: narH (CD58_13175); assimilatory nitrate reductase catalytic subunit: CD58_09340; nitrate reductase gamma subunit: CD58_13185; nitrate reductase (cytochrome): CD58_18620; nitrate reductase (cytochrome), electron transfer subunit: CD58_18625.
  Alternative to step 1: Nitrate => Nitrite. 2 Ferrocytochrome + Nitrate <=> 2 Ferricytochrome + Nitrite + H2O (R03071, EC 1.9.6.1). Catalysed by nitrate reductase (cytochrome): CD58_18620.
Step 2: Nitrite <=> Nitric oxide. Nitric oxide + H2O + Ferricytochrome c <=> Nitrite + Ferrocytochrome c + H+ (R00783, EC 1.7.2.1). Catalysed by nitrite reductase (NO-forming) / hydroxylamine reductase: CD58_13035. Alternatively: Nitric oxide + H2O + Oxidized azurin <=> Nitrite + Reduced azurin + H+ (R00785, EC 1.7.2.1). Catalysed by nitrite reductase (NO-forming) / hydroxylamine reductase: CD58_13035.
Step 3: Nitric oxide <=> Nitrous oxide. 2 Nitric oxide + 2 Ferrocytochrome c + 2 H+ <=> Nitrous oxide + 2 Ferricytochrome c + H2O (R00294, EC 1.7.2.5). Catalysed by nitric oxide reductase subunit C: CD58_13060, CD58_18570; nitric oxide reductase subunit B: CD58_13065, CD58_18575.
Step 4: Nitrous oxide <=> Nitrogen. Nitrogen + 2 Ferricytochrome c + H2O <=> Nitrous oxide + 2 Ferrocytochrome c + 2 H+ (R02804, EC 1.7.2.4). Catalysed by nitrous-oxide reductase: CD58_15005, CD58_15790, CD58_18545.

## Reaction sequence 4
Step 1: 3,4-Dihydroxyphenylacetate <=> 2-Hydroxy-5-carboxymethylmuconate semialdehyde. 3,4-Dihydroxyphenylacetate + Oxygen <=> 2-Hydroxy-5-carboxymethylmuconate semialdehyde (R03303, EC 1.13.11.15). Catalysed by 3,4-dihydroxyphenylacetate 2,3-dioxygenase: CD58_13835, CD58_18790.
Step 2: 2-Hydroxy-5-carboxymethylmuconate semialdehyde <=> 5-Carboxymethyl-2-hydroxymuconate. 2-Hydroxy-5-carboxymethylmuconate semialdehyde + NAD+ + H2O <=> 5-Carboxymethyl-2-hydroxymuconate + NADH + H+ (R04418, EC 1.2.1.60). Catalysed by 5-carboxymethyl-2-hydroxymuconic-semialdehyde dehydrogenase: CD58_13840.
Step 3: 5-Carboxymethyl-2-hydroxymuconate <=> 5-Carboxy-2-oxohept-3-enedioate (R04379, EC 5.3.3.10). Catalysed by 5-carboxymethyl-2-hydroxymuconate isomerase: CD58_07625, CD58_13830.
Step 4: 5-Carboxy-2-oxohept-3-enedioate <=> 2-Hydroxyhepta-2,4-dienedioate. 5-Carboxy-2-oxohept-3-enedioate <=> 2-Hydroxyhepta-2,4-dienedioate + CO2 (R04380, EC 4.1.1.68). Catalysed by 5-oxopent-3-ene-1,2,5-tricarboxylate decarboxylase / 2-hydroxyhepta-2,4-diene-1,7-dioate isomerase: CD58_13845, CD58_13850.
Step 5: 2-Hydroxyhepta-2,4-dienedioate <=> 2-Oxohept-3-enedioate. 2-Oxohept-3-enedioate <=> 2-Hydroxyhepta-2,4-dienedioate (R04134, EC 5.3.3.-). Catalysed by 5-oxopent-3-ene-1,2,5-tricarboxylate decarboxylase / 2-hydroxyhepta-2,4-diene-1,7-dioate isomerase: CD58_13845, CD58_13850.

## Reaction sequence 5
Step 1: beta-D-Glucose 6-phosphate <=> D-Glucono-1,5-lactone 6-phosphate. Reaction R02736 (CD58_06855, CD58_13520), as in step 1 of reaction sequence 1.
Step 2: D-Glucono-1,5-lactone 6-phosphate <=> 6-Phospho-D-gluconate. Reaction R02035 (CD58_06860, CD58_12860), as in step 2 of reaction sequence 1.
Step 3: 6-Phospho-D-gluconate <=> 2-Dehydro-3-deoxy-6-phospho-D-gluconate. 6-Phospho-D-gluconate <=> 2-Dehydro-3-deoxy-6-phospho-D-gluconate + H2O (R02036, EC 4.2.1.12). Catalysed by phosphogluconate dehydratase: CD58_06795.
Step 4: 2-Dehydro-3-deoxy-6-phospho-D-gluconate <=> D-Glyceraldehyde 3-phosphate + Pyruvate (R05605, EC 4.1.2.14). Catalysed by 2-dehydro-3-deoxyphosphogluconate aldolase / (4S)-4-hydroxy-2-oxoglutarate aldolase: CD58_06865.

## Reaction sequence 6
Step 1: Sulfate <=> Adenylyl sulfate. ATP + Sulfate <=> Diphosphate + Adenylyl sulfate (R00529, EC 2.7.7.4). Catalysed by bifunctional enzyme CysN/CysC: CD58_04710; sulfate adenylyltransferase subunit 2: CD58_04705.
Step 2: Adenylyl sulfate <=> 3'-Phosphoadenylyl sulfate. ATP + Adenylyl sulfate <=> ADP + 3'-Phosphoadenylyl sulfate (R00509, EC 2.7.1.25). Catalysed by adenylylsulfate kinase: CD58_02600; bifunctional enzyme CysN/CysC: CD58_04710.
Step 3: 3'-Phosphoadenylyl sulfate <=> Sulfite. Thioredoxin + 3'-Phosphoadenylyl sulfate <=> Thioredoxin disulfide + Sulfite + Adenosine 3',5'-bisphosphate (R02021, EC 1.8.4.8). Catalysed by phosphoadenosine phosphosulfate reductase: CD58_20935.
Step 4: Sulfite <=> Hydrogen sulfide. Hydrogen sulfide + 3 NADP+ + 3 H2O <=> Sulfite + 3 NADPH + 3 H+ (R00858, EC 1.8.1.2). Catalysed by sulfite reductase (NADPH) flavoprotein alpha-component: CD58_04325; sulfite reductase (NADPH) hemoprotein beta-component: CD58_19650.

## Reaction sequence 7
Step 1: Ectoine <=> N(alpha)-Acetyl-L-2,4-diaminobutyrate. Ectoine + H2O <=> N(alpha)-Acetyl-L-2,4-diaminobutyrate (R09800, EC 3.5.4.44). Catalysed by ectoine hydrolase: CD58_05095.
Step 2: N(alpha)-Acetyl-L-2,4-diaminobutyrate <=> L-2,4-Diaminobutanoate. N(alpha)-Acetyl-L-2,4-diaminobutyrate + H2O <=> L-2,4-Diaminobutanoate + Acetate (R09801, EC 3.5.1.125). Catalysed by N2-acetyl-L-2,4-diaminobutanoate deacetylase: CD58_05100.
Step 3: L-2,4-Diaminobutanoate <=> L-Aspartate 4-semialdehyde. L-Glutamate + L-Aspartate 4-semialdehyde <=> 2-Oxoglutarate + L-2,4-Diaminobutanoate (R06977, EC 2.6.1.76). Catalysed by diaminobutyrate-2-oxoglutarate transaminase: CD58_09280, CD58_14485, CD58_16070; L-2,4-diaminobutyrate transaminase: CD58_05115.
Step 4: L-Aspartate 4-semialdehyde <=> L-Aspartate. L-Aspartate 4-semialdehyde + NAD+ + H2O <=> L-Aspartate + NADH + H+ (R09805, EC 1.2.1.-). Catalysed by aspartate-semialdehyde dehydrogenase: CD58_05110.

## Reaction sequence 8
Step 1: Nitrate <=> Nitrite. Reaction R00798 (narZ, narH, CD58_09340, CD58_13185, CD58_18620, CD58_18625), as in step 1 of reaction sequence 3.
Step 2: Nitrite <=> Ammonia. Ammonia + 3 NAD+ + 2 H2O <=> Nitrite + 3 NADH + 3 H+ (R00787, EC 1.7.1.15, 1.7.1.4). Catalysed by nitrite reductase (NADH) large subunit: CD58_14385; nitrite reductase (NADH) small subunit: CD58_14390; nitrite reductase [NAD(P)H] small subunit: CD58_09345; nitrite reductase [NAD(P)H] large subunit: CD58_09350. Alternatively: Ammonia + 3 NADP+ + 2 H2O <=> Nitrite + 3 NADPH + 3 H+ (R00789, EC 1.7.1.4). Catalysed by nitrite reductase [NAD(P)H] small subunit: CD58_09345; nitrite reductase [NAD(P)H] large subunit: CD58_09350.

## Reaction sequence 9 (genes listed for only part of it)
Step 1: CO2 + D-Ribulose 1,5-bisphosphate <=> 3-Phospho-D-glycerate. Reaction R00024. No gene is listed for this step.
Step 2: 3-Phospho-D-glycerate <=> 3-Phospho-D-glyceroyl phosphate. ATP + 3-Phospho-D-glycerate <=> ADP + 3-Phospho-D-glyceroyl phosphate (R01512, EC 2.7.2.3). Catalysed by phosphoglycerate kinase: CD58_27655.
Step 3: 3-Phospho-D-glyceroyl phosphate <=> D-Glyceraldehyde 3-phosphate. D-Glyceraldehyde 3-phosphate + Orthophosphate + NAD+ <=> 3-Phospho-D-glyceroyl phosphate + NADH + H+ (R01061, EC 1.2.1.12). Catalysed by glyceraldehyde 3-phosphate dehydrogenase (phosphorylating): gapA (CD58_06790), CD58_09760.
Step 4: D-Glyceraldehyde 3-phosphate <=> Glycerone phosphate (R01015, EC 5.3.1.1). Catalysed by triosephosphate isomerase (TIM): CD58_04200.
Step 5: D-Glyceraldehyde 3-phosphate + Glycerone phosphate <=> D-Fructose 1,6-bisphosphate. D-Fructose 1,6-bisphosphate <=> Glycerone phosphate + D-Glyceraldehyde 3-phosphate (R01068, EC 4.1.2.13). Catalysed by fructose-bisphosphate aldolase, class II: CD58_27640.
Step 6: D-Fructose 1,6-bisphosphate <=> D-Fructose 6-phosphate. D-Fructose 1,6-bisphosphate + H2O <=> D-Fructose 6-phosphate + Orthophosphate (R00762, EC 3.1.3.11). Catalysed by fructose-1,6-bisphosphatase I: CD58_01800.
Step 7: D-Fructose 6-phosphate + D-Glyceraldehyde 3-phosphate <=> D-Erythrose 4-phosphate + D-Xylulose 5-phosphate. Reaction R01067 (CD58_27665), as in step 8 of reaction sequence 1.
Step 8: D-Erythrose 4-phosphate + Glycerone phosphate <=> Sedoheptulose 1,7-bisphosphate. Sedoheptulose 1,7-bisphosphate <=> Glycerone phosphate + D-Erythrose 4-phosphate (R01829, EC 4.1.2.13). Catalysed by fructose-bisphosphate aldolase, class II: CD58_27640.
Step 9: From the product of step 7: D-Erythrose 4-phosphate + D-Fructose 6-phosphate <=> Sedoheptulose 7-phosphate + D-Glyceraldehyde 3-phosphate. Reaction R08575 (CD58_09860), as in step 7 of reaction sequence 1.
Step 10: From the product of step 8: Sedoheptulose 1,7-bisphosphate <=> Sedoheptulose 7-phosphate. Reaction R01845. No gene is listed for this step.
Step 11: Sedoheptulose 7-phosphate + D-Glyceraldehyde 3-phosphate <=> D-Ribose 5-phosphate + D-Xylulose 5-phosphate. Reaction R01641 (CD58_27665), as in step 6 of reaction sequence 1.
Step 12: D-Ribose 5-phosphate <=> D-Ribulose 5-phosphate. Reaction R01056 (CD58_01150), as in step 5 of reaction sequence 1.
Step 13: From the product of step 11: D-Xylulose 5-phosphate <=> D-Ribulose 5-phosphate. Reaction R01529 (CD58_26905), as in step 4 of reaction sequence 1.
Step 14: D-Ribulose 5-phosphate <=> D-Ribulose 1,5-bisphosphate. Reaction R01523. No gene is listed for this step.

## Reaction sequence 10 (genes listed for only part of it)
Step 1: Acetyl-CoA <=> Pyruvate. Reaction R01196 or R10866. No gene is listed for this step.
Step 2: Pyruvate <=> Phosphoenolpyruvate. ATP + Pyruvate + H2O <=> AMP + Phosphoenolpyruvate + Orthophosphate (R00199, EC 2.7.9.2). Catalysed by pyruvate, water dikinase: CD58_09295.
Step 3: Phosphoenolpyruvate <=> Oxaloacetate. Orthophosphate + Oxaloacetate <=> H2O + Phosphoenolpyruvate + CO2 (R00345, EC 4.1.1.31). Catalysed by phosphoenolpyruvate carboxylase: CD58_05890.
  Alternative to steps 2-3: Pyruvate <=> Oxaloacetate. ATP + Pyruvate + HCO3- <=> ADP + Orthophosphate + Oxaloacetate (R00344, EC 6.4.1.1). Catalysed by pyruvate carboxylase subunit A: CD58_29510; pyruvate carboxylase subunit B: CD58_29505.
Step 4: Oxaloacetate <=> (S)-Malate. Reaction R00342. No gene is listed for this step.
Step 5: (S)-Malate <=> Fumarate. Reaction R01082 (CD58_23755, aspA, CD58_08570), as in step 7 of reaction sequence 2.
Step 6: Fumarate <=> Succinate. Reaction R02164 (sdhA, sdhB, CD58_21865, CD58_21860), as in step 6 of reaction sequence 2.
Step 7: Succinate <=> Succinyl-CoA. ATP + Succinate + CoA <=> ADP + Orthophosphate + Succinyl-CoA (R00405, EC 6.2.1.5). Catalysed by succinyl-CoA synthetase alpha subunit: CD58_21825; succinyl-CoA synthetase beta subunit: sucC (CD58_21830).
Step 8: Succinyl-CoA <=> 2-Oxoglutarate. Reaction R01197. No gene is listed for this step.
Step 9: 2-Oxoglutarate <=> Isocitrate. Isocitrate + NADP+ <=> 2-Oxoglutarate + CO2 + NADPH + H+ (R00267, EC 1.1.1.42). Catalysed by isocitrate dehydrogenase: CD58_11165, CD58_11175.
Step 10: Isocitrate <=> cis-Aconitate. Isocitrate <=> cis-Aconitate + H2O (R01900, EC 4.2.1.3). Catalysed by aconitate hydratase 2 / 2-methylisocitrate dehydratase: CD58_12600; aconitate hydratase A / 2-methylisocitrate dehydratase: CD58_09630.
Step 11: cis-Aconitate <=> Citrate. Citrate <=> cis-Aconitate + H2O (R01325, EC 4.2.1.3). Catalysed by aconitate hydratase 2 / 2-methylisocitrate dehydratase: CD58_12600; aconitate hydratase A / 2-methylisocitrate dehydratase: CD58_09630.
Step 12: Citrate <=> (3S)-Citryl-CoA. Reaction R01322. No gene is listed for this step.
Step 13: (3S)-Citryl-CoA <=> Oxaloacetate + Acetyl-CoA. Reaction R00354. No gene is listed for this step.

## Reaction sequence 11 (genes listed for only part of it)
Step 1: L-Lysine <=> 5-Aminopentanamide. L-Lysine + Oxygen <=> 5-Aminopentanamide + CO2 + H2O (R00449, EC 1.13.12.2). Catalysed by lysine 2-monooxygenase: CD58_27095.
Step 2: 5-Aminopentanamide <=> 5-Aminopentanoate. 5-Aminopentanamide + H2O <=> 5-Aminopentanoate + Ammonia (R02273, EC 3.5.1.30). Catalysed by 5-aminopentanamidase: CD58_27100.
Step 3: 5-Aminopentanoate <=> 5-Oxopentanoate. 5-Aminopentanoate + 2-Oxoglutarate <=> 5-Oxopentanoate + L-Glutamate (R02274, EC 2.6.1.48). Catalysed by 4-aminobutyrate aminotransferase / (S)-3-amino-2-methylpropionate transaminase / 5-aminovalerate transaminase: CD58_11545; 5-aminovalerate/4-aminobutyrate aminotransferase: CD58_00750.
Step 4: 5-Oxopentanoate <=> Glutarate. 5-Oxopentanoate + NAD+ + H2O <=> Glutarate + NADH + H+ (R02401, EC 1.2.1.20). Catalysed by succinate-semialdehyde dehydrogenase / glutarate-semialdehyde dehydrogenase: gabD (CD58_00745), gabD (CD58_11525), gabD (CD58_17500), gabD (CD58_18145).
Step 5: Glutarate + 2-Oxoglutarate <=> (S)-2-Hydroxyglutarate + Succinate. Reaction R12216. No gene is listed for this step.
Step 6: (S)-2-Hydroxyglutarate <=> 2-Oxoglutarate. Reaction R12217. No gene is listed for this step.
Step 7: From the product of step 4: Glutarate <=> Glutaryl-CoA. Reaction R13035. No gene is listed for this step.
Step 8: Glutaryl-CoA <=> Crotonoyl-CoA. Glutaryl-CoA + Electron-transferring flavoprotein <=> Crotonoyl-CoA + Reduced electron-transferring flavoprotein + CO2 (R02488, EC 1.3.8.6). Catalysed by glutaryl-CoA dehydrogenase: CD58_29220.
Step 9: Crotonoyl-CoA <=> (S)-3-Hydroxybutanoyl-CoA. (S)-3-Hydroxybutanoyl-CoA <=> Crotonoyl-CoA + H2O (R03026, EC 4.2.1.17). Catalysed by enoyl-CoA hydratase: CD58_14595; 3-hydroxyacyl-CoA dehydrogenase / enoyl-CoA hydratase / 3-hydroxybutyryl-CoA epimerase: CD58_21140; 3-hydroxyacyl-CoA dehydrogenase / enoyl-CoA hydratase / 3-hydroxybutyryl-CoA epimerase / enoyl-CoA isomerase: fadB (CD58_09690).
Step 10: (S)-3-Hydroxybutanoyl-CoA <=> Acetoacetyl-CoA. (S)-3-Hydroxybutanoyl-CoA + NAD+ <=> Acetoacetyl-CoA + NADH + H+ (R01975, EC 1.1.1.35). Catalysed by 3-hydroxyacyl-CoA dehydrogenase / enoyl-CoA hydratase / 3-hydroxybutyryl-CoA epimerase: CD58_21140; 3-hydroxyacyl-CoA dehydrogenase / enoyl-CoA hydratase / 3-hydroxybutyryl-CoA epimerase / enoyl-CoA isomerase: fadB; 3-hydroxyacyl-CoA dehydrogenase: CD58_01370.
Step 11: Acetoacetyl-CoA <=> Acetyl-CoA. 2 Acetyl-CoA <=> CoA + Acetoacetyl-CoA (R00238, EC 2.3.1.16, 2.3.1.9). Catalysed by acetyl-CoA C-acetyltransferase: CD58_03375, CD58_14585, CD58_19870, CD58_21145; acetyl-CoA acyltransferase: CD58_08555, fadA (CD58_09695).

## Reaction sequence 12 (genes listed for only part of it)
Step 1: L-Lysine <=> D-Lysine. Reaction R00460. No gene is listed for this step.
Step 2: D-Lysine <=> 6-Amino-2-oxohexanoate (R13034). Catalysed by D-lysine oxidase: CD58_18915.
Step 3: 6-Amino-2-oxohexanoate => Delta1-Piperideine-2-carboxylate. 6-Amino-2-oxohexanoate <=> Delta1-Piperideine-2-carboxylate + H2O (R04175). Non-enzymatic.
Step 4: Delta1-Piperideine-2-carboxylate <=> L-Pipecolate. L-Pipecolate + NADP+ <=> Delta1-Piperideine-2-carboxylate + NADPH + H+ (R02203, EC 1.5.1.21). Catalysed by delta1-piperideine-2-carboxylate reductase: CD58_13450.
Step 5: L-Pipecolate <=> (S)-2,3,4,5-Tetrahydropyridine-2-carboxylate. (S)-2,3,4,5-Tetrahydropyridine-2-carboxylate <=> L-Pipecolate (R08414). Catalysed by L-pipecolate oxidase: CD58_02980.
Step 6: (S)-2,3,4,5-Tetrahydropyridine-2-carboxylate => L-2-Aminoadipate 6-semialdehyde. Reaction R02317. No gene is listed for this step.
Step 7: L-2-Aminoadipate 6-semialdehyde <=> L-2-Aminoadipate (R13037). Catalysed by L-aminoadipate-semialdehyde dehydrogenase: CD58_02975.
Step 8: L-2-Aminoadipate <=> 2-Oxoadipate. L-2-Aminoadipate + 2-Oxoglutarate <=> 2-Oxoadipate + L-Glutamate (R01939, EC 2.6.1.39). Catalysed by 2-aminoadipate transaminase: CD58_04765.
Step 9: 2-Oxoadipate <=> (R)-2-Hydroxyglutarate. 2-Oxoadipate + Oxygen <=> (R)-2-Hydroxyglutarate + CO2 (R13011, EC 1.13.11.93). Catalysed by 2-oxoadipate dioxygenase/decarboxylase: CD58_10500.
Step 10: (R)-2-Hydroxyglutarate <=> 2-Oxoglutarate. Reaction R13036. No gene is listed for this step.
Step 11: 2-Oxoglutarate <=> Succinate. Reaction R12216. No gene is listed for this step.

## Reaction sequence 13 (genes listed for only part of it)
Step 1: L-Lysine <=> Cadaverine. Reaction R00462. No gene is listed for this step.
Step 2: Cadaverine <=> 5-Aminopentanal. Cadaverine + 2-Oxoglutarate <=> 5-Aminopentanal + L-Glutamate (R12214, EC 2.6.1.82). Catalysed by putrescine aminotransferase: CD58_23430.
Step 3: 5-Aminopentanal <=> 5-Aminopentanoate. 5-Aminopentanal + NAD+ + H2O <=> 5-Aminopentanoate + NADH + H+ (R12215, EC 1.2.1.19). Catalysed by aminobutyraldehyde dehydrogenase: CD58_05780.
Step 4: 5-Aminopentanoate <=> 5-Oxopentanoate. Reaction R02274 (CD58_11545, CD58_00750), as in step 3 of reaction sequence 11.
Step 5: 5-Oxopentanoate <=> Glutarate. Reaction R02401 (gabD), as in step 4 of reaction sequence 11.
Step 6: Glutarate + 2-Oxoglutarate <=> (S)-2-Hydroxyglutarate + Succinate. Reaction R12216. No gene is listed for this step.
Step 7: (S)-2-Hydroxyglutarate <=> 2-Oxoglutarate. Reaction R12217. No gene is listed for this step.

## Reaction sequence 14 (genes listed for only part of it)
Step 1: L-Aspartate <=> 4-Phospho-L-aspartate. ATP + L-Aspartate <=> ADP + 4-Phospho-L-aspartate (R00480, EC 2.7.2.4). Catalysed by aspartate kinase: CD58_22775.
Step 2: 4-Phospho-L-aspartate <=> L-Aspartate 4-semialdehyde. L-Aspartate 4-semialdehyde + Orthophosphate + NADP+ <=> 4-Phospho-L-aspartate + NADPH + H+ (R02291, EC 1.2.1.11). Catalysed by aspartate-semialdehyde dehydrogenase: CD58_10120.
Step 3: L-Aspartate 4-semialdehyde <=> L-2,4-Diaminobutanoate. Reaction R06977 (CD58_09280, CD58_14485, CD58_16070, CD58_05115), as in step 3 of reaction sequence 7.
Step 4: L-2,4-Diaminobutanoate <=> N(gamma)-Acetyldiaminobutyrate. Reaction R06978. No gene is listed for this step.
Step 5: N(gamma)-Acetyldiaminobutyrate <=> Ectoine. Reaction R06979. No gene is listed for this step.

## Reaction sequence 15 (genes listed for only part of it)
Step 1: S,S-Dimethyl-beta-propiothetin <=> 3-(Methylthio)propanoate. Reaction R10333. No gene is listed for this step.
Step 2: 3-(Methylthio)propanoate <=> 3-(Methylthio)propanoyl-CoA. ATP + 3-(Methylthio)propanoate + CoA <=> AMP + Diphosphate + 3-(Methylthio)propanoyl-CoA (R10820, EC 6.2.1.44). Catalysed by 3-(methylthio)propionyl---CoA ligase: CD58_04000, CD58_10780.
Step 3: 3-(Methylthio)propanoyl-CoA <=> 3-(Methylthio)acryloyl-CoA. 3-(Methylthio)propanoyl-CoA + Acceptor <=> 3-(Methylthio)acryloyl-CoA + Reduced acceptor (R11130, EC 1.3.99.41). Catalysed by 3-(methylsulfanyl)propanoyl-CoA dehydrogenase: CD58_27145, CD58_27150, CD58_27160.
Step 4: 3-(Methylthio)acryloyl-CoA <=> Methanethiol + Acetaldehyde. Reaction R10936. No gene is listed for this step.

## Further reactions
  Acetyl-CoA <=> Malonyl-CoA. ATP + Acetyl-CoA + HCO3- <=> ADP + Orthophosphate + Malonyl-CoA (R00742, EC 6.4.1.2). Catalysed by acetyl-CoA carboxylase, biotin carboxylase subunit: CD58_03280; acetyl-CoA carboxylase carboxyl transferase subunit alpha: CD58_06130; acetyl-CoA carboxylase carboxyl transferase subunit beta: CD58_10145; acetyl-CoA carboxylase biotin carboxyl carrier protein: CD58_03285.
  3-Hydroxypropionyl-CoA <=> Propenoyl-CoA. 3-Hydroxypropionyl-CoA <=> Propenoyl-CoA + H2O (R03045, EC 4.2.1.17). Catalysed by enoyl-CoA hydratase: CD58_14595; 3-hydroxyacyl-CoA dehydrogenase / enoyl-CoA hydratase / 3-hydroxybutyryl-CoA epimerase: CD58_21140; 3-hydroxyacyl-CoA dehydrogenase / enoyl-CoA hydratase / 3-hydroxybutyryl-CoA epimerase / enoyl-CoA isomerase: fadB.
  2-Hydroxymuconate <=> gamma-Oxalocrotonate (R03966, EC 5.3.2.6). Catalysed by 4-oxalocrotonate tautomerase: CD58_10785, CD58_14090.
  2-Hydroxy-5-methyl-cis,cis-muconate <=> 2-Oxo-5-methyl-cis-muconate (R05389, EC 5.3.2.6). Catalysed by 4-oxalocrotonate tautomerase: CD58_10785, CD58_14090.
  (R)-3-Hydroxybutanoyl-CoA <=> Crotonoyl-CoA. (R)-3-Hydroxybutanoyl-CoA <=> Crotonoyl-CoA + H2O (R03027, EC 4.2.1.55). Catalysed by 3-hydroxybutyryl-CoA dehydratase: CD58_06900.
  Oxaloacetate + Acetyl-CoA <=> Citrate. Citrate + CoA <=> Acetyl-CoA + H2O + Oxaloacetate (R00351, EC 2.3.3.1, 2.3.3.5). Catalysed by citrate synthase: gltA (CD58_21870); 2-methylcitrate synthase: CD58_20895.
  Isocitrate <=> Oxalosuccinate. Isocitrate + NADP+ <=> Oxalosuccinate + NADPH + H+ (R01899, EC 1.1.1.42). Catalysed by isocitrate dehydrogenase: CD58_11165, CD58_11175.
  Oxalosuccinate <=> 2-Oxoglutarate. Oxalosuccinate <=> 2-Oxoglutarate + CO2 (R00268, EC 1.1.1.42). Catalysed by isocitrate dehydrogenase: CD58_11165, CD58_11175.
  2-Oxoglutarate <=> L-Glutamate. L-Glutamate + NADP+ + H2O <=> 2-Oxoglutarate + Ammonia + NADPH + H+ (R00248, EC 1.4.1.13). Catalysed by glutamate synthase (NADPH) large chain: gltB (CD58_02135); glutamate synthase (NADPH) small chain: CD58_02140.
  Glycine <=> L-Serine. 5,10-Methylenetetrahydrofolate + Glycine + H2O <=> Tetrahydrofolate + L-Serine (R00945, EC 2.1.2.1). Catalysed by glycine hydroxymethyltransferase: glyA (CD58_25565), glyA (CD58_27370).
  Hydroxypyruvate <=> D-Glycerate. D-Glycerate + NAD+ <=> Hydroxypyruvate + NADH + H+ (R01388, EC 1.1.1.29, 1.1.1.81). Catalysed by glycerate dehydrogenase: CD58_24645; glyoxylate/hydroxypyruvate/2-ketogluconate reductase: CD58_04945; glyoxylate/hydroxypyruvate reductase: CD58_11540.
  D-Glycerate <=> 2-Phospho-D-glycerate. D-Glycerate + ATP <=> 2-Phospho-D-glycerate + ADP (R08572, EC 2.7.1.165). Catalysed by glycerate 2-kinase: CD58_12055.
  2-Phospho-D-glycerate <=> Phosphoenolpyruvate. 2-Phospho-D-glycerate <=> Phosphoenolpyruvate + H2O (R00658, EC 4.2.1.11). Catalysed by enolase 1/2/3: eno (CD58_06155).
  trans-3-Hydroxycinnamate <=> trans-2,3-Dihydroxycinnamate. trans-3-Hydroxycinnamate + Oxygen + NADH + H+ <=> trans-2,3-Dihydroxycinnamate + H2O + NAD+ (R06787, EC 1.14.13.127). Catalysed by 3-(3-hydroxy-phenyl)propionate hydroxylase: CD58_10880, CD58_17315.
  p-Tolualdehyde <=> Toluate. p-Tolualdehyde + NADP+ + H2O <=> Toluate + NADPH + H+ (R05289, EC 1.2.1.28). Catalysed by benzaldehyde dehydrogenase (NAD): CD58_11770.
  2-Methylbenzaldehyde <=> o-Toluate. 2-Methylbenzaldehyde + NADP+ + H2O <=> o-Toluate + NADPH + H+ (R05663, EC 1.2.1.28). Catalysed by benzaldehyde dehydrogenase (NAD): CD58_11770.
  3-Methylbenzaldehyde <=> m-Methylbenzoate. 3-Methylbenzaldehyde + NADP+ + H2O <=> m-Methylbenzoate + NADPH + H+ (R05664, EC 1.2.1.28). Catalysed by benzaldehyde dehydrogenase (NAD): CD58_11770.
  5-Carboxy-2-pentenoyl-CoA <=> (3S)-3-Hydroxyadipyl-CoA. 5-Carboxy-2-pentenoyl-CoA + H2O <=> (3S)-3-Hydroxyadipyl-CoA (R06942, EC 4.2.1.17). Catalysed by enoyl-CoA hydratase: CD58_14595; 3-hydroxyacyl-CoA dehydrogenase / enoyl-CoA hydratase / 3-hydroxybutyryl-CoA epimerase: CD58_21140; 3-hydroxyacyl-CoA dehydrogenase / enoyl-CoA hydratase / 3-hydroxybutyryl-CoA epimerase / enoyl-CoA isomerase: fadB.
  (3S)-3-Hydroxyadipyl-CoA <=> 3-Oxoadipyl-CoA. (3S)-3-Hydroxyadipyl-CoA + NAD+ <=> 3-Oxoadipyl-CoA + NADH + H+ (R06941, EC 1.1.1.35). Catalysed by 3-hydroxyacyl-CoA dehydrogenase / enoyl-CoA hydratase / 3-hydroxybutyryl-CoA epimerase: CD58_21140; 3-hydroxyacyl-CoA dehydrogenase / enoyl-CoA hydratase / 3-hydroxybutyryl-CoA epimerase / enoyl-CoA isomerase: fadB.
  3-Oxoadipyl-CoA <=> Succinyl-CoA. Succinyl-CoA + Acetyl-CoA <=> CoA + 3-Oxoadipyl-CoA (R00829, EC 2.3.1.16, 2.3.1.174). Catalysed by acetyl-CoA acyltransferase: CD58_08555, fadA; 3-oxoadipyl-CoA thiolase: CD58_07105.
  Acetyl phosphate <=> Acetyl-CoA. Acetyl-CoA + Orthophosphate <=> CoA + Acetyl phosphate (R00230, EC 2.3.1.8). Catalysed by phosphate acetyltransferase: CD58_04720.
  Acetate <=> Acetyl-CoA. ATP + Acetate + CoA <=> AMP + Diphosphate + Acetyl-CoA (R00235, EC 6.2.1.1). Catalysed by acetyl-CoA synthetase: CD58_14575, CD58_22860, CD58_25235.
  10-Formyltetrahydrofolate <=> 5,10-Methenyltetrahydrofolate. 5,10-Methenyltetrahydrofolate + H2O <=> 10-Formyltetrahydrofolate + H+ (R01655, EC 3.5.4.9). Catalysed by methylenetetrahydrofolate dehydrogenase (NADP+) / methenyltetrahydrofolate cyclohydrolase: CD58_20415.
  5,10-Methenyltetrahydrofolate <=> 5,10-Methylenetetrahydrofolate. 5,10-Methylenetetrahydrofolate + NADP+ <=> 5,10-Methenyltetrahydrofolate + NADPH (R01220, EC 1.5.1.5). Catalysed by methylenetetrahydrofolate dehydrogenase (NADP+) / methenyltetrahydrofolate cyclohydrolase: CD58_20415.
  5,10-Methylenetetrahydrofolate <=> 5-Methyltetrahydrofolate. 5-Methyltetrahydrofolate + NAD+ <=> 5,10-Methylenetetrahydrofolate + NADH + H+ (R07168, EC 1.5.1.54). Catalysed by methylenetetrahydrofolate reductase (NADH): CD58_27735.
  D-Galactonate <=> 2-Dehydro-3-deoxy-D-galactonate. D-Galactonate <=> 2-Dehydro-3-deoxy-D-galactonate + H2O (R03033, EC 4.2.1.6). Catalysed by galactonate dehydratase: CD58_21255.
  2-Dehydro-3-deoxy-D-gluconate <=> 2-Dehydro-3-deoxy-6-phospho-D-gluconate. ATP + 2-Dehydro-3-deoxy-D-gluconate <=> ADP + 2-Dehydro-3-deoxy-6-phospho-D-gluconate (R01541, EC 2.7.1.45). Catalysed by 2-dehydro-3-deoxygluconokinase: CD58_17085, CD58_19530.
  3-Oxopropanoate <=> Acetyl-CoA. 3-Oxopropanoate + CoA + NAD+ <=> Acetyl-CoA + CO2 + NADH + H+ (R00705, EC 1.2.1.18, 1.2.1.27). Catalysed by malonate-semialdehyde dehydrogenase (acetylating) / methylmalonate-semialdehyde dehydrogenase: CD58_03530, CD58_03595, CD58_12345.
  3-Oxopropanoate <=> Acetyl-CoA. 3-Oxopropanoate + CoA + NADP+ <=> Acetyl-CoA + CO2 + NADPH + H+ (R00706, EC 1.2.1.18). Catalysed by malonate-semialdehyde dehydrogenase (acetylating) / methylmalonate-semialdehyde dehydrogenase: CD58_03530, CD58_03595, CD58_12345.
  Oxaloacetate <=> Phosphoenolpyruvate. ATP + Oxaloacetate <=> ADP + Phosphoenolpyruvate + CO2 (R00341, EC 4.1.1.49). Catalysed by phosphoenolpyruvate carboxykinase (ATP): CD58_01350.
  (S)-Malate <=> Pyruvate + CO2. (S)-Malate + NADP+ <=> Pyruvate + CO2 + NADPH + H+ (R00216, EC 1.1.1.40). Catalysed by malate dehydrogenase (oxaloacetate-decarboxylating)(NADP+): CD58_02085.
  2-Oxo-2,3-dihydrofuran-5-acetate <=> 3-Oxoadipate. 2-Oxo-2,3-dihydrofuran-5-acetate + H2O <=> 3-Oxoadipate (R02991, EC 3.1.1.24). Catalysed by 3-oxoadipate enol-lactonase: CD58_07130, CD58_07845.
  Benzaldehyde <=> Benzoate. Benzaldehyde + NAD+ + H2O <=> Benzoate + NADH + H+ (R01419, EC 1.2.1.28). Catalysed by benzaldehyde dehydrogenase (NAD): CD58_11770.
  Nitrate <=> Nitrite. Nitrate + Hydroquinone <=> Nitrite + Quinone + H2O (R09497, EC 1.7.5.1). Catalysed by nitrate reductase / nitrite oxidoreductase, alpha subunit: narZ; nitrate reductase / nitrite oxidoreductase, beta subunit: narH; nitrate reductase gamma subunit: CD58_13185.
  Thiosulfate <=> Sulfate. Thiosulfate + 5 H2O + 8 Ferricytochrome c <=> 2 Sulfate + 8 Ferrocytochrome c + 10 H+ (R10151). Catalysed by sulfane dehydrogenase subunit SoxC: CD58_18890; sulfur-oxidizing protein SoxY: CD58_14205; S-disulfanyl-L-cysteine oxidoreductase SoxD: CD58_18895.
  Acetaldehyde <=> Acetate. Acetaldehyde + NAD+ + H2O <=> Acetate + NADH + H+ (R00710, EC 1.2.1.3). Catalysed by aldehyde dehydrogenase (NAD+): CD58_10870, CD58_11455, CD58_18735.
  Acetaldehyde <=> Acetate. Acetaldehyde + NADP+ + H2O <=> Acetate + NADPH + H+ (R00711, EC 1.2.1.-). Catalysed by aldehyde dehydrogenase: CD58_26070.
  Glycolaldehyde <=> Glycolate. Glycolaldehyde + NAD+ + H2O <=> Glycolate + NADH + H+ (R01333, EC 1.2.1.21). Catalysed by lactaldehyde dehydrogenase / glycolaldehyde dehydrogenase: CD58_14330.
  Glycolate <=> Glyoxylate. Glycolate + NADP+ <=> Glyoxylate + NADPH + H+ (R00465, EC 1.1.1.79). Catalysed by glyoxylate/hydroxypyruvate/2-ketogluconate reductase: CD58_04945; glyoxylate/hydroxypyruvate reductase: CD58_11540.
  Glycolate <=> Glyoxylate. Glycolate + Oxygen <=> Glyoxylate + Hydrogen peroxide (R00475, EC 1.1.3.15). Catalysed by glycolate dehydrogenase FAD-linked subunit: CD58_17715; glycolate dehydrogenase FAD-binding subunit: glcE (CD58_17720); glycolate dehydrogenase iron-sulfur subunit: glcF (CD58_17725).
  Glycolate <=> Glyoxylate. Glycolate + Acceptor <=> Glyoxylate + Reduced acceptor (R00476, EC 1.1.99.14). Catalysed by glycolate dehydrogenase FAD-linked subunit: CD58_17715; glycolate dehydrogenase FAD-binding subunit: glcE; glycolate dehydrogenase iron-sulfur subunit: glcF.
  Glycolate <=> Glyoxylate. Glycolate + NAD+ <=> Glyoxylate + NADH + H+ (R00717, EC 1.1.1.29). Catalysed by glycerate dehydrogenase: CD58_24645.
  Succinate <=> Succinyl-CoA. Succinyl-CoA + Acetate <=> Acetyl-CoA + Succinate (R10343, EC 2.8.3.18). Catalysed by succinyl-CoA:acetate CoA-transferase: CD58_29245.
  Fumarate + Acetoacetate <=> 4-Fumarylacetoacetate. Acetoacetate + Fumarate <=> 4-Fumarylacetoacetate + H2O (R01364, EC 3.7.1.2). Catalysed by fumarylacetoacetase: CD58_04885.
  (S)-Malate <=> Glyoxylate. (S)-Malate + CoA <=> Acetyl-CoA + H2O + Glyoxylate (R00472, EC 2.3.3.9). Catalysed by malate synthase: CD58_27225.
  Pyruvate <=> Phosphoenolpyruvate. ATP + Pyruvate <=> ADP + Phosphoenolpyruvate (R00200, EC 2.7.1.40). Catalysed by pyruvate kinase: CD58_23740.
  Pyruvate <=> Acetyl-CoA. Pyruvate + CoA + NAD+ <=> Acetyl-CoA + CO2 + NADH + H+ (R00209, EC 1.2.1.104). Catalysed by pyruvate dehydrogenase E1 component: aceE (CD58_02500), CD58_03905, aceE (CD58_05185); dihydrolipoyl dehydrogenase: CD58_12185, CD58_21835, CD58_29650; pyruvate dehydrogenase E2 component (dihydrolipoyllysine-residue acetyltransferase): CD58_02495, CD58_13995.
  Pyruvate + Succinate semialdehyde <=> 2,4-Dihydroxyhept-2-enedioate. Succinate semialdehyde + Pyruvate <=> 2,4-Dihydroxyhept-2-enedioate (R01647, EC 4.1.2.52). Catalysed by 4-hydroxy-2-oxoheptanedioate aldolase: CD58_13815, CD58_14335, CD58_18140.
  Succinate semialdehyde <=> Succinate. Succinate semialdehyde + NAD+ + H2O <=> Succinate + NADH + H+ (R00713, EC 1.2.1.16). Catalysed by succinate-semialdehyde dehydrogenase / glutarate-semialdehyde dehydrogenase: gabD.
  Succinate semialdehyde <=> Succinate. Succinate semialdehyde + NADP+ + H2O <=> Succinate + NADPH + H+ (R00714, EC 1.2.1.16, 1.2.1.79). Catalysed by succinate-semialdehyde dehydrogenase / glutarate-semialdehyde dehydrogenase: gabD.

Name of this pathway: Microbial metabolism in diverse environments - Pseudomonas brassicacearum DF41
KEGG pathway pbc01120
Class: Pathway map
